One subsystem of Path2Models BMID000000141597, a genome-scale metabolic model of Streptococcus parauberis (strain KCTC 11537): 4 reactions and 4 genes.
The model assigns no subsystems; reactions are grouped by the KEGG pathway of their KEGG reaction, so a group may be only a fragment of its pathway. Arrows are two-way because the pipeline did not curate directions.

- 2 H(+) + succinate(2-) + NADPH <-> 4-oxobutanoate + H2O + NADP(+) in the intracellular. Succinate-semialdehyde:NADP+ oxidoreductase (EC 1.2.1.16, 1.2.1.79), encoded by STP_0920 or MetaCyc_GHCN_958_MONOMER.
- 2 H(+) + NADH(2-) + succinate(2-) <-> 4-oxobutanoate + H2O + NAD(+) in the intracellular. Succinate-semialdehyde:NAD+ oxidoreductase (EC 1.2.1.16, 1.2.1.24), encoded by STP_0920.
- 3,4-dihydroxyphenylethyleneglycol + NAD(+) <-> H(+) + NADH(2-) + 3,4-dihydroxymandelaldehyde in the intracellular. 3,4-dihydroxyphenylethyleneglycol:NAD+ oxidoreductase (EC 1.1.1.1), encoded by STP_0041 or MetaCyc_GHCN_1589_MONOMER.
- H(+) + NADH(2-) + (4-hydroxyphenyl)acetaldehyde <-> 2-(4-hydroxyphenyl)ethanol + NAD(+) in the intracellular. 4-Hydroxyphenylethanol:NAD+ oxidoreductase (EC 1.1.1.1, 1.1.1.90), encoded by MetaCyc_GHCN_1589_MONOMER.

Subsystem: Tyrosine metabolism